One subsystem of Lactobacillus kunkeei strain LAce (Tjmoutinho/Lactobacillus), a genome-scale metabolic model of Apilactobacillus kunkeei: 3 reactions and 3 genes.
The model file names no subsystems; reactions are grouped by the subsystem or pathway that their identifiers have in BiGG, VMH, KEGG or MetaCyc, so a group may be only a fragment of its pathway.

- L-Glutamate <-> D-Glutamate in the cytosol. glutamate racemase (EC 5.1.1.3), encoded by 148814_._20_._peg_._552 or 148814_._20_._peg_._1095.
- ATP + D-Glutamate + UDP-N-acetylmuramoyl-L-alanine -> ADP + Phosphate + H+ + UDP-N-acetylmuramoyl-L-alanyl-D-glutamate in the cytosol. UDP-N-acetylmuramoyl-L-alanine:D-glutamate ligase(ADP-forming) (EC 6.3.2.9), encoded by 148814_._20_._peg_._895.
- ATP + L-Alanine + UDP-MurNAc -> ADP + Phosphate + H+ + UDP-N-acetylmuramoyl-L-alanine in the cytosol. UDP-N-acetylmuramate:L-alanine ligase (ADP-forming) (EC 6.3.2.8), no gene assigned.

Genes: 148814_._20_._peg_._895, 148814_._20_._peg_._552, 148814_._20_._peg_._1095

Subsystem: D-Glutamine and D-glutamate metabolism